Biosynthesis of secondary metabolites - Niallia taxi (part 2 of 3)
KEGG pathway ntx01110
Organism: Niallia taxi (Prokaryotes > Bacteria > Bacilli > Niallia)
Derived from the reference map by orthology, which does not show that the pathway is active here.

## Ornithine-ammonia cycle (module M00978, partly present)
1. Ammonia <=> L-Glutamine. ATP + L-Glutamate + Ammonia <=> ADP + Orthophosphate + L-Glutamine (R00253, EC 6.3.1.2). Catalysed by glutamine synthetase: NQZ71_12850, glnA (NQZ71_13570).
2. L-Glutamine <=> Carbamoyl phosphate. 2 ATP + L-Glutamine + HCO3- + H2O <=> 2 ADP + Orthophosphate + L-Glutamate + Carbamoyl phosphate (R00575, EC 6.3.5.5). Catalysed by carbamoyl-phosphate synthase large subunit: carB (NQZ71_15225), NQZ71_17470; carbamoyl-phosphate synthase small subunit: NQZ71_15230, NQZ71_17475.
3. Carbamoyl phosphate <=> L-Citrulline. Carbamoyl phosphate + L-Ornithine <=> Orthophosphate + L-Citrulline (R01398, EC 2.1.3.3). Catalysed by ornithine carbamoyltransferase: argF (NQZ71_17465).
4. L-Citrulline <=> N-(L-Arginino)succinate. ATP + L-Citrulline + L-Aspartate <=> AMP + Diphosphate + N-(L-Arginino)succinate (R01954, EC 6.3.4.5). Catalysed by argininosuccinate synthase: NQZ71_06935.
5. N-(L-Arginino)succinate <=> L-Arginine. N-(L-Arginino)succinate <=> Fumarate + L-Arginine (R01086, EC 4.3.2.1). Catalysed by argininosuccinate lyase: argH (NQZ71_06940).
6. L-Arginine <=> CO2 + Ammonia. Reaction R13308. No gene is listed for this step.

## Glyoxylate cycle (module M00012, partly present)
1. Acetyl-CoA + Oxaloacetate <=> Citrate. Citrate + CoA <=> Acetyl-CoA + H2O + Oxaloacetate (R00351, EC 2.3.3.1, 2.3.3.5). Catalysed by citrate synthase: citZ (NQZ71_07040).
2. Citrate <=> cis-Aconitate. Citrate <=> cis-Aconitate + H2O (R01325, EC 4.2.1.3). Catalysed by aconitate hydratase: acnA (NQZ71_12875).
3. cis-Aconitate <=> Isocitrate. Isocitrate <=> cis-Aconitate + H2O (R01900, EC 4.2.1.3). Catalysed by aconitate hydratase: acnA.
4. Isocitrate <=> Glyoxylate. Reaction R00479. No gene is listed for this step.
5. Acetyl-CoA + Glyoxylate => (S)-Malate. Reaction R00472 or R00473 then R10612. No gene is listed for this step.
6. (S)-Malate <=> Oxaloacetate. (S)-Malate + NAD+ <=> Oxaloacetate + NADH + H+ (R00342, EC 1.1.1.37). Catalysed by malate dehydrogenase: mdh (NQZ71_07050).

## Phenylalanine biosynthesis, chorismate => phenylpyruvate => phenylalanine (module M00024, partly present)
1. Chorismate <=> Prephenate (R01715, EC 5.4.99.5). Catalysed by chorismate mutase: aroH (NQZ71_09280); chorismate mutase: NQZ71_07660; 3-deoxy-7-phosphoheptulonate synthase / chorismate mutase: NQZ71_06785.
2. Prephenate <=> Phenylpyruvate. Prephenate <=> Phenylpyruvate + H2O + CO2 (R01373, EC 4.2.1.51). Catalysed by prephenate dehydratase: pheA (NQZ71_07665).
3. Phenylpyruvate <=> L-Phenylalanine. L-Phenylalanine + 2-Oxoglutarate <=> Phenylpyruvate + L-Glutamate (R00694, EC 2.6.1.1, 2.6.1.9). Catalysed by aspartate aminotransferase: NQZ71_09400; histidinol-phosphate aminotransferase: hisC.

## Trehalose biosynthesis, D-glucose-1P => trehalose (module M00565, partly present)
1. D-Glucose 1-phosphate <=> ADP-glucose. ATP + D-Glucose 1-phosphate <=> Diphosphate + ADP-glucose (R00948, EC 2.7.7.27). Catalysed by glucose-1-phosphate adenylyltransferase: NQZ71_04850, NQZ71_06455, NQZ71_06460.
2. ADP-glucose <=> Amylose. ADP-glucose + Amylose <=> ADP + Amylose (R02421, EC 2.4.1.21). Catalysed by starch synthase: glgA (NQZ71_06465).
3. Amylose <=> Starch (R02110, EC 2.4.1.18). Catalysed by 1,4-alpha-glucan branching enzyme: glgB (NQZ71_06450).
4. Starch <=> Maltodextrin. Reaction R11261. No gene is listed for this step.
5. Maltodextrin <=> 1-alpha-D-[(1->4)-alpha-D-Glucosyl](n-1)-alpha-D-glucopyranoside. Reaction R01824. No gene is listed for this step.
6. 1-alpha-D-[(1->4)-alpha-D-Glucosyl](n-1)-alpha-D-glucopyranoside <=> alpha,alpha-Trehalose. Reaction R11256. No gene is listed for this step.

## Further reactions
  trans,trans-Farnesyl diphosphate <=> Presqualene diphosphate. 2 trans,trans-Farnesyl diphosphate <=> Diphosphate + Presqualene diphosphate (R00702, EC 2.5.1.96). Catalysed by 4,4'-diapophytoene synthase: NQZ71_26155.
  15-cis-Phytoene <=> all-trans-Phytofluene. 15-cis-Phytoene + Acceptor <=> all-trans-Phytofluene + Reduced acceptor (R09692, EC 1.3.99.28, 1.3.99.29, 1.3.99.31). Catalysed by phytoene desaturase: crtI (NQZ71_26150).
  all-trans-Phytofluene <=> all-trans-zeta-Carotene. all-trans-Phytofluene + Acceptor <=> all-trans-zeta-Carotene + Reduced acceptor (R04787, EC 1.3.99.28, 1.3.99.29, 1.3.99.31). Catalysed by phytoene desaturase: crtI.
  all-trans-zeta-Carotene <=> all-trans-Neurosporene. all-trans-zeta-Carotene + Reduced acceptor + Oxygen <=> all-trans-Neurosporene + 2 H2O + Acceptor (R04798, EC 1.3.99.26, 1.3.99.28, 1.3.99.31). Catalysed by phytoene desaturase: crtI.
  all-trans-Neurosporene <=> Lycopene. all-trans-Neurosporene + Reduced acceptor + Oxygen <=> Lycopene + Acceptor + 2 H2O (R04800, EC 1.3.99.26, 1.3.99.31). Catalysed by phytoene desaturase: crtI.
  Hydrogen peroxide <=> Oxygen. 2 Hydrogen peroxide <=> Oxygen + 2 H2O (R00009, EC 1.11.1.6). Catalysed by catalase: katA (NQZ71_05570), NQZ71_12045, NQZ71_24010, NQZ71_24200.
  Glyoxylate + L-Glutamate <=> 2-Oxoglutarate + Glycine. Glycine + 2-Oxoglutarate <=> Glyoxylate + L-Glutamate (R00372, EC 2.6.1.-). Catalysed by 2-aminoadipate transaminase: NQZ71_12860.
  Glycine <=> L-Serine. 5,10-Methylenetetrahydrofolate + Glycine + H2O <=> Tetrahydrofolate + L-Serine (R00945, EC 2.1.2.1). Catalysed by glycine hydroxymethyltransferase: NQZ71_03450.
  Hydroxypyruvate <=> D-Glycerate. D-Glycerate + NAD+ <=> Hydroxypyruvate + NADH + H+ (R01388, EC 1.1.1.26). Catalysed by glyoxylate reductase: NQZ71_21245.
  Glycine <=> Ammonia. Glycine + Tetrahydrofolate + NAD+ <=> 5,10-Methylenetetrahydrofolate + Ammonia + CO2 + NADH + H+ (R01221, EC 1.4.1.27). Catalysed by glycine cleavage system P protein (glycine dehydrogenase) subunit 1: gcvPA (NQZ71_08560); glycine cleavage system P protein (glycine dehydrogenase) subunit 2: gcvPB (NQZ71_08565); dihydrolipoyl dehydrogenase: lpdA (NQZ71_08795), lpdA (NQZ71_11450), lpdA (NQZ71_15580); glycine cleavage system T protein (aminomethyltransferase): gcvT (NQZ71_08555); glycine cleavage system H protein: gcvH (NQZ71_05790).
  2-Methoxy-6-all-trans-polyprenyl-1,4-benzoquinol <=> 5-Methoxy-2-methyl-3-(all-trans-polyprenyl)benzene-1,4-diol. S-Adenosyl-L-methionine + 2-Methoxy-6-all-trans-polyprenyl-1,4-benzoquinol <=> S-Adenosyl-L-homocysteine + 5-Methoxy-2-methyl-3-(all-trans-polyprenyl)benzene-1,4-diol (R09737, EC 2.1.1.201). Catalysed by demethylmenaquinone methyltransferase / 2-methoxy-6-polyprenyl-1,4-benzoquinol methylase: NQZ71_09250.
  D-Fructose 6-phosphate <=> D-Mannose 6-phosphate. D-Mannose 6-phosphate <=> D-Fructose 6-phosphate (R00772, EC 5.3.1.8). Catalysed by mannose-6-phosphate isomerase: manA (NQZ71_11520); mannose-1-phosphate guanylyltransferase / mannose-6-phosphate isomerase: NQZ71_04210.
  D-Mannose 1-phosphate <=> GDP-mannose. GTP + D-Mannose 1-phosphate <=> Diphosphate + GDP-mannose (R00885, EC 2.7.7.13). Catalysed by mannose-1-phosphate guanylyltransferase / mannose-6-phosphate isomerase: NQZ71_04210.
  Anthraniloyl-CoA <=> 2-Methylquinolin-4-ol. Anthraniloyl-CoA + 2 Malonyl-CoA <=> 2-Methylquinolin-4-ol + 3 CO2 + 3 CoA (R12049, EC 2.3.1.-). Catalysed by acyl carrier protein: NQZ71_15065.
  Indoleglycerol phosphate <=> Indole. Indoleglycerol phosphate <=> Indole + D-Glyceraldehyde 3-phosphate (R02340, EC 4.2.1.20). Catalysed by tryptophan synthase alpha chain: trpA; tryptophan synthase beta chain: trpB.
  L-Methionine <=> S-Adenosyl-L-methionine. Orthophosphate + Diphosphate + S-Adenosyl-L-methionine <=> ATP + L-Methionine + H2O (R00177, EC 2.5.1.6). Catalysed by S-adenosylmethionine synthetase: metK (NQZ71_06570).
  dTDP-glucose <=> dTDP-4-oxo-6-deoxy-D-glucose. dTDP-glucose <=> dTDP-4-oxo-6-deoxy-D-glucose + H2O (R06513, EC 4.2.1.46). Catalysed by dTDP-glucose 4,6-dehydratase: rfbB (NQZ71_02830).
  dTDP-4-dehydro-beta-L-rhamnose <=> dTDP-L-rhamnose. dTDP-L-rhamnose + NADP+ <=> dTDP-4-dehydro-beta-L-rhamnose + NADPH + H+ (R02777, EC 1.1.1.133). Catalysed by dTDP-4-dehydrorhamnose reductase: NQZ71_12310.
  Fe-coproporphyrin III <=> Heme. Fe-coproporphyrin III + 2 Hydrogen peroxide <=> Heme + 2 CO2 + 4 H2O (R11522, EC 1.3.98.5). Catalysed by hydrogen peroxide-dependent heme synthase: NQZ71_03230.
  L-Arogenate <=> L-Phenylalanine. L-Arogenate <=> L-Phenylalanine + H2O + CO2 (R00691, EC 4.2.1.51). Catalysed by prephenate dehydratase: pheA.
  Presqualene diphosphate <=> 4,4'-Diapophytoene. Presqualene diphosphate <=> 4,4'-Diapophytoene + Diphosphate (R09793, EC 2.5.1.96). Catalysed by 4,4'-diapophytoene synthase: NQZ71_26155.
  trans,trans-Farnesyl diphosphate <=> di-trans,poly-cis-Undecaprenyl diphosphate. trans,trans-Farnesyl diphosphate + 8 Isopentenyl diphosphate <=> di-trans,poly-cis-Undecaprenyl diphosphate + 8 Diphosphate (R06447, EC 2.5.1.31). Catalysed by undecaprenyl diphosphate synthase: NQZ71_14735.
  trans,trans-Farnesyl diphosphate <=> all-trans-Heptaprenyl diphosphate. trans,trans-Farnesyl diphosphate + 4 Isopentenyl diphosphate <=> all-trans-Heptaprenyl diphosphate + 4 Diphosphate (R09247, EC 2.5.1.30). Catalysed by heptaprenyl diphosphate synthase component 1: NQZ71_09245; heptaprenyl diphosphate synthase component 2: hepT (NQZ71_09255).
  Acyl-carrier protein + Malonyl-CoA <=> Malonyl-[acyl-carrier protein]. Malonyl-CoA + Acyl-carrier protein <=> CoA + Malonyl-[acyl-carrier protein] (R01626, EC 2.3.1.39). Catalysed by [acyl-carrier-protein] S-malonyltransferase: fabD (NQZ71_15075), fabD (NQZ71_25045).
  Acetyl-CoA <=> Malonyl-CoA. ATP + Acetyl-CoA + HCO3- <=> ADP + Orthophosphate + Malonyl-CoA (R00742, EC 6.4.1.2). Catalysed by acetyl-CoA carboxylase, biotin carboxylase subunit: accC (NQZ71_08690); acetyl-CoA carboxylase carboxyl transferase subunit alpha: accA (NQZ71_07000); acetyl-CoA carboxylase carboxyl transferase subunit beta: accD (NQZ71_06995); acetyl-CoA carboxylase biotin carboxyl carrier protein: accB (NQZ71_08685).
  Acetaldehyde <=> Acetate. Acetaldehyde + NAD+ + H2O <=> Acetate + NADH + H+ (R00710, EC 1.2.1.3). Catalysed by aldehyde dehydrogenase (NAD+): NQZ71_11640, NQZ71_20725.
  Acetate <=> Acetyl-CoA. ATP + Acetate + CoA <=> AMP + Diphosphate + Acetyl-CoA (R00235, EC 6.2.1.1). Catalysed by acetyl-CoA synthetase: acsA (NQZ71_02695), NQZ71_06875.
  cis-beta-D-Glucosyl-2-hydroxycinnamate <=> cis-2-Hydroxycinnamate. cis-beta-D-Glucosyl-2-hydroxycinnamate + H2O <=> cis-2-Hydroxycinnamate + D-Glucose (R04998, EC 3.2.1.21). Catalysed by beta-glucosidase: bglX (NQZ71_11570), NQZ71_23090, NQZ71_24780, NQZ71_24880, NQZ71_25500, NQZ71_25505; beta-glucosidase: NQZ71_02940.
  Malonyl-CoA <=> Dodecanoyl-[acyl-carrier protein]. Malonyl-CoA + Acetyl-CoA <=> Dodecanoyl-[acyl-carrier protein] (R11671). Catalysed by 3-oxoacyl-[acyl-carrier protein] reductase: NQZ71_05320, NQZ71_11480, NQZ71_11485, NQZ71_14540, fabG (NQZ71_15070), NQZ71_21460, NQZ71_21865; enoyl-[acyl-carrier protein] reductase I: fabI (NQZ71_17130), fabI (NQZ71_17250); [acyl-carrier-protein] S-malonyltransferase: fabD.
  L-Aspartate <=> Oxaloacetate. L-Aspartate + 2-Oxoglutarate <=> Oxaloacetate + L-Glutamate (R00355, EC 2.6.1.1). Catalysed by aspartate aminotransferase: NQZ71_09400.
  Glycerone phosphate <=> sn-Glycerol 1-phosphate. sn-Glycerol 1-phosphate + NAD+ <=> Glycerone phosphate + NADH + H+ (R05679, EC 1.1.1.261). Catalysed by glycerol-1-phosphate dehydrogenase [NAD(P)+]: NQZ71_16825.
  sn-Glycerol 1-phosphate <=> Heptaprenylglyceryl phosphate. sn-Glycerol 1-phosphate + all-trans-Heptaprenyl diphosphate <=> Heptaprenylglyceryl phosphate + Diphosphate (R12699, EC 2.5.1.-). Catalysed by heptaprenylglyceryl phosphate synthase: NQZ71_00230.
  Heptaprenylglycerol <=> Diacetylheptaprenylglycerol. Heptaprenylglycerol + 2 Acetyl-CoA <=> Diacetylheptaprenylglycerol + 2 CoA (R12701, EC 2.3.1.-). Catalysed by heptaprenylglycerol acetyltransferase: NQZ71_05120.
  Glycerone phosphate <=> sn-Glycerol 1-phosphate. sn-Glycerol 1-phosphate + NADP+ <=> Glycerone phosphate + NADPH + H+ (R05680, EC 1.1.1.261). Catalysed by glycerol-1-phosphate dehydrogenase [NAD(P)+]: NQZ71_16825.
  Pyruvate <=> Phosphoenolpyruvate. ATP + Pyruvate <=> ADP + Phosphoenolpyruvate (R00200, EC 2.7.1.40). Catalysed by pyruvate kinase: pyk (NQZ71_05615), pyk (NQZ71_07010).
  Pyruvate <=> Acetyl-CoA. Pyruvate + CoA + NAD+ <=> Acetyl-CoA + CO2 + NADH + H+ (R00209, EC 1.2.1.104). Catalysed by pyruvate dehydrogenase E1 component subunit alpha: pdhA (NQZ71_15595); pyruvate dehydrogenase E1 component subunit beta: NQZ71_15590; dihydrolipoyl dehydrogenase: lpdA; pyruvate dehydrogenase E2 component (dihydrolipoyllysine-residue acetyltransferase): NQZ71_11445, NQZ71_15585.
  Dopamine <=> 3,4-Dihydroxyphenylacetaldehyde. Dopamine + H2O + Oxygen <=> 3,4-Dihydroxyphenylacetaldehyde + Ammonia + Hydrogen peroxide (R04300, EC 1.4.3.21). Catalysed by primary-amine oxidase: NQZ71_10590.
  L-Tyrosine <=> 3-(4-Hydroxyphenyl)pyruvate. L-Tyrosine + 2-Oxoglutarate <=> 3-(4-Hydroxyphenyl)pyruvate + L-Glutamate (R00734, EC 2.6.1.1, 2.6.1.9). Catalysed by aspartate aminotransferase: NQZ71_09400; histidinol-phosphate aminotransferase: hisC.
  Dimethylallyl diphosphate <=> tRNA containing 6-isopentenyladenosine. Dimethylallyl diphosphate + tRNA adenine <=> Diphosphate + tRNA containing 6-isopentenyladenosine (R01122, EC 2.5.1.75). Catalysed by tRNA dimethylallyltransferase: miaA (NQZ71_13600).
  Dimethylallyl diphosphate <=> 1-Hydroxy-2-methyl-2-butenyl 4-diphosphate. Dimethylallyl diphosphate + 2 Oxidized ferredoxin + H2O <=> 1-Hydroxy-2-methyl-2-butenyl 4-diphosphate + 2 Reduced ferredoxin + 2 H+ (R08210, EC 1.17.7.4). Catalysed by 4-hydroxy-3-methylbut-2-en-1-yl diphosphate reductase: NQZ71_08295.
  Menaquinone <=> Menaquinol. Menaquinone + H+ + NADH <=> Menaquinol + NAD+ (R02964, EC 1.6.5.2). Catalysed by NAD(P)H dehydrogenase (quinone): NQZ71_19655, NQZ71_21515; NAD(P)H dehydrogenase (quinone): wrbA (NQZ71_11635); NAD(P)H dehydrogenase (quinone): NQZ71_22480.
  Phylloquinol <=> Phylloquinone. Phylloquinone + NADH + H+ <=> Phylloquinol + NAD+ (R03816, EC 1.6.5.2). Catalysed by NAD(P)H dehydrogenase (quinone): NQZ71_19655, NQZ71_21515; NAD(P)H dehydrogenase (quinone): wrbA; NAD(P)H dehydrogenase (quinone): NQZ71_22480.
  (S)-2-Acetolactate <=> (R)-Acetoin. (S)-2-Acetolactate <=> (R)-Acetoin + CO2 (R02948, EC 4.1.1.5). Catalysed by acetolactate decarboxylase: budA (NQZ71_19785).
  Diacetyl <=> (S)-Acetoin. Diacetyl + NADH + H+ <=> (S)-Acetoin + NAD+ (R09078, EC 1.1.1.304). Catalysed by meso-butanediol dehydrogenase / (S,S)-butanediol dehydrogenase / diacetyl reductase: NQZ71_16090.
  2-Oxoglutarate <=> Succinyl-CoA. 2-Oxoglutarate + CoA + NAD+ <=> Succinyl-CoA + CO2 + NADH + H+ (R08549, EC 1.2.1.105). Catalysed by 2-oxoglutarate dehydrogenase E1 component: NQZ71_12685; dihydrolipoyl dehydrogenase: lpdA; 2-oxoglutarate dehydrogenase E2 component (dihydrolipoamide succinyltransferase): odhB (NQZ71_12680).
  L-Glutamate <=> 2-Oxoglutarate. 2 L-Glutamate + NADP+ <=> L-Glutamine + 2-Oxoglutarate + NADPH + H+ (R00114, EC 1.4.1.13). Catalysed by glutamate synthase (NADPH) large chain: gltB (NQZ71_12365); glutamate synthase (NADPH) small chain: gltD (NQZ71_12360).
  L-Glutamate <=> L-Glutamyl 5-phosphate. ATP + L-Glutamate <=> ADP + L-Glutamyl 5-phosphate (R00239, EC 2.7.2.11). Catalysed by glutamate 5-kinase: proB (NQZ71_11015).
  L-Glutamate <=> N-Acetyl-L-glutamate. Acetyl-CoA + L-Glutamate <=> CoA + N-Acetyl-L-glutamate (R00259, EC 2.3.1.1). Catalysed by glutamate N-acetyltransferase / amino-acid N-acetyltransferase: argJ (NQZ71_17490).
  N-Acetyl-L-glutamate <=> N-Acetyl-L-glutamate 5-phosphate. ATP + N-Acetyl-L-glutamate <=> ADP + N-Acetyl-L-glutamate 5-phosphate (R02649, EC 2.7.2.8). Catalysed by acetylglutamate kinase: argB (NQZ71_17485).
  Links L-2,4-Diaminobutanoate and 1,3-Diaminopropane. L-2,4-Diaminobutanoate <=> 1,3-Diaminopropane + CO2 (R07650, EC 4.1.1.86). Catalysed by L-2,4-diaminobutyrate decarboxylase: NQZ71_24225.
  Uroporphyrinogen I <=> Coproporphyrinogen I. Uroporphyrinogen I <=> Coproporphyrinogen I + 4 CO2 (R04972, EC 4.1.1.37). Catalysed by uroporphyrinogen decarboxylase: hemE.
  Coproporphyrinogen III <=> Coproporphyrin III. Coproporphyrinogen III + 3 Oxygen <=> Coproporphyrin III + 3 Hydrogen peroxide (R04178, EC 1.3.3.15). Catalysed by protoporphyrinogen/coproporphyrinogen III oxidase: NQZ71_01040.
  Heme <=> Heme O. Heme + H2O + trans,trans-Farnesyl diphosphate <=> Heme O + Diphosphate (R07411, EC 2.5.1.141). Catalysed by heme o synthase: cyoE (NQZ71_15505).
  Heme <=> 5-Oxo-delta-bilirubin. Heme + 5 Reduced acceptor + 4 Oxygen <=> 5-Oxo-delta-bilirubin + Fe2+ + Formaldehyde + 5 Acceptor + 4 H2O (R10468, EC 1.14.99.48). Catalysed by heme oxygenase (staphylobilin-producing): NQZ71_12910, NQZ71_16890.
  3-Phospho-D-glycerate <=> 3-Phospho-D-glyceroyl phosphate. ATP + 3-Phospho-D-glycerate <=> ADP + 3-Phospho-D-glyceroyl phosphate (R01512, EC 2.7.2.3). Catalysed by phosphoglycerate kinase: NQZ71_05220.
  3-Phospho-D-glycerate <=> 3-Phosphonooxypyruvate. 3-Phospho-D-glycerate + NAD+ <=> 3-Phosphonooxypyruvate + NADH + H+ (R01513, EC 1.1.1.95). Catalysed by D-3-phosphoglycerate dehydrogenase / 2-oxoglutarate reductase: NQZ71_16640.
  L-Serine <=> Pyruvate. L-Serine <=> Pyruvate + Ammonia (R00220, EC 4.3.1.17, 4.3.1.19). Catalysed by L-serine dehydratase: sdaAA (NQZ71_15095), sdaAB (NQZ71_15100); threonine dehydratase: ilvA (NQZ71_09770).
  L-Serine <=> O-Phospho-L-serine. O-Phospho-L-serine + H2O <=> L-Serine + Orthophosphate (R00582, EC 3.1.3.3). Catalysed by phosphoserine phosphatase: NQZ71_11070.
  O-Phospho-L-serine <=> 3-Phosphonooxypyruvate. O-Phospho-L-serine + 2-Oxoglutarate <=> 3-Phosphonooxypyruvate + L-Glutamate (R04173, EC 2.6.1.52). Catalysed by phosphoserine aminotransferase: serC (NQZ71_17845).
  L-Cystathionine <=> L-Cysteine. L-Cystathionine + H2O <=> L-Cysteine + Ammonia + 2-Oxobutanoate (R01001, EC 4.4.1.1). Catalysed by cystathionine gamma-lyase / homocysteine desulfhydrase: NQZ71_07960.
  L-Cystathionine <=> L-Homocysteine. L-Cystathionine + H2O <=> L-Homocysteine + Ammonia + Pyruvate (R01286, EC 4.4.1.13). Catalysed by cysteine-S-conjugate beta-lyase: metC (NQZ71_12715); cysteine-S-conjugate beta-lyase: NQZ71_03005, NQZ71_12250.
  L-Homocysteine <=> L-Methionine. 5-Methyltetrahydrofolate + L-Homocysteine <=> Tetrahydrofolate + L-Methionine (R00946, EC 2.1.1.13). Catalysed by methionine synthase / methylenetetrahydrofolate reductase (NADH): NQZ71_24300.
  2-(2'-Methylthio)ethylmalic acid <=> 3-(2'-Methylthio)ethylmalic acid (R08620, EC 4.2.1.170). Catalysed by 3-isopropylmalate/(R)-2-methylmalate dehydratase large subunit: leuC.
  2-Oxo-5-methylthiopentanoic acid <=> Homomethionine. 2-Oxo-5-methylthiopentanoic acid + L-Amino acid <=> Homomethionine + 2-Oxo acid (R08622, EC 2.6.1.-). Catalysed by branched-chain amino acid aminotransferase: NQZ71_12405.
  L-Homocysteine <=> L-Methionine. 5-Methyltetrahydropteroyltri-L-glutamate + L-Homocysteine <=> Tetrahydropteroyltri-L-glutamate + L-Methionine (R04405, EC 2.1.1.14). Catalysed by 5-methyltetrahydropteroyltriglutamate--homocysteine methyltransferase: metE (NQZ71_24305).
  L-Homocysteine <=> L-Methionine. S-Methyl-L-methionine + L-Homocysteine <=> 2 L-Methionine (R11063, EC 2.1.1.10). Catalysed by homocysteine S-methyltransferase: mmuM (NQZ71_22085).
  D-Glycerate <=> 2-Phospho-D-glycerate. D-Glycerate + ATP <=> 2-Phospho-D-glycerate + ADP (R08572, EC 2.7.1.165). Catalysed by glycerate 2-kinase: NQZ71_22035.
  2-Phospho-D-glycerate <=> Phosphoenolpyruvate. 2-Phospho-D-glycerate <=> Phosphoenolpyruvate + H2O (R00658, EC 4.2.1.11). Catalysed by enolase 1/2/3: eno (NQZ71_05235).
  2-Phospho-D-glycerate <=> 3-Phospho-D-glycerate (R01518, EC 5.4.2.12). Catalysed by 2,3-bisphosphoglycerate-independent phosphoglycerate mutase: gpmI (NQZ71_05230).
  Ammonia <=> L-Glutamine. L-Glutamine + H2O <=> L-Glutamate + Ammonia (R00256, EC 3.5.1.2, 6.3.5.5). Catalysed by glutaminase: glsA (NQZ71_12115); carbamoyl-phosphate synthase large subunit: carB, NQZ71_17470; carbamoyl-phosphate synthase small subunit: NQZ71_15230, NQZ71_17475; phosphoribosylformylglycinamidine synthase subunit PurQ / glutaminase: purQ (NQZ71_00290).
  L-Proline <=> (S)-1-Pyrroline-5-carboxylate. L-Proline + NAD+ <=> (S)-1-Pyrroline-5-carboxylate + NADH + H+ (R01248, EC 1.5.1.2). Catalysed by pyrroline-5-carboxylate reductase: proC (NQZ71_18165).
  L-Proline <=> (S)-1-Pyrroline-5-carboxylate. L-Proline + NADP+ <=> (S)-1-Pyrroline-5-carboxylate + NADPH + H+ (R01251, EC 1.5.1.2). Catalysed by pyrroline-5-carboxylate reductase: proC.
  L-Proline <=> (S)-1-Pyrroline-5-carboxylate. L-Proline + Quinone <=> (S)-1-Pyrroline-5-carboxylate + Hydroquinone (R01253, EC 1.5.5.2). Catalysed by proline dehydrogenase: NQZ71_16600.
  ATP + Glycerol <=> ADP + sn-Glycerol 3-phosphate (R00847, EC 2.7.1.30). Catalysed by glycerol kinase: glpK (NQZ71_05285), glpK (NQZ71_10050).
  Links D-Glyceraldehyde and D-Glycerate. D-Glyceraldehyde + NAD+ + H2O <=> D-Glycerate + NADH + H+ (R01752, EC 1.2.1.3). Catalysed by aldehyde dehydrogenase (NAD+): NQZ71_11640, NQZ71_20725.
  Links Triacylglycerol and 1,2-Diacyl-sn-glycerol. Triacylglycerol + H2O <=> 1,2-Diacyl-sn-glycerol + Fatty acid (R02250, EC 3.1.1.3). Catalysed by triacylglycerol lipase: NQZ71_21285, NQZ71_21290.
  CDP-diacylglycerol <=> Phosphatidylserine. CDP-diacylglycerol + L-Serine <=> CMP + Phosphatidylserine (R01800, EC 2.7.8.8). Catalysed by CDP-diacylglycerol---serine O-phosphatidyltransferase: pssA (NQZ71_08015), pssA (NQZ71_23250), pssA (NQZ71_23390).
  Phosphatidylserine <=> Phosphatidylethanolamine. Phosphatidylserine <=> Phosphatidylethanolamine + CO2 (R02055, EC 4.1.1.65). Catalysed by phosphatidylserine decarboxylase: NQZ71_08020.
  Phosphatidate <=> CDP-diacylglycerol. CTP + Phosphatidate <=> Diphosphate + CDP-diacylglycerol (R01799, EC 2.7.7.41). Catalysed by phosphatidate cytidylyltransferase: NQZ71_14730.
  Phosphatidate <=> 1-Acyl-sn-glycerol 3-phosphate. Phosphatidate + CoA <=> 1-Acyl-sn-glycerol 3-phosphate + Acyl-CoA (R02241, EC 2.3.1.51). Catalysed by 1-acyl-sn-glycerol-3-phosphate acyltransferase: NQZ71_11545.
  1,2-Diacyl-sn-glycerol <=> Phosphatidate. ATP + 1,2-Diacyl-sn-glycerol <=> ADP + Phosphatidate (R02240, EC 2.7.1.107). Catalysed by diacylglycerol kinase (ATP): NQZ71_08220; diacylglycerol kinase (ATP): NQZ71_00150.
  ADP <=> ATP. ATP + NDP <=> ADP + Nucleoside triphosphate (R00331, EC 2.7.4.6). Catalysed by nucleoside-diphosphate kinase: ndk (NQZ71_09260).
  L-Ornithine <=> L-Glutamate 5-semialdehyde. L-Ornithine + 2-Oxoglutarate <=> L-Glutamate 5-semialdehyde + L-Glutamate (R00667, EC 2.6.1.13). Catalysed by ornithine--oxo-acid transaminase: NQZ71_22115.
  L-Glutamate 5-semialdehyde <=> L-Glutamyl 5-phosphate. L-Glutamate 5-semialdehyde + Orthophosphate + NADP+ <=> L-Glutamyl 5-phosphate + NADPH + H+ (R03313, EC 1.2.1.41). Catalysed by glutamate-5-semialdehyde dehydrogenase: NQZ71_11020.
  N-Acetyl-L-glutamate 5-semialdehyde <=> N-Acetyl-L-glutamate 5-phosphate. N-Acetyl-L-glutamate 5-semialdehyde + Orthophosphate + NADP+ <=> N-Acetyl-L-glutamate 5-phosphate + NADPH + H+ (R03443, EC 1.2.1.38). Catalysed by N-acetyl-gamma-glutamyl-phosphate reductase: argC (NQZ71_17495).
  N-Methylputrescine <=> 1-Methylpyrrolinium. N-Methylputrescine + Oxygen + H+ <=> 1-Methylpyrrolinium + Hydrogen peroxide + Ammonia (R04027, EC 1.4.3.21). Catalysed by primary-amine oxidase: NQZ71_10590.
  S-Adenosylmethioninamine + Putrescine <=> Spermidine. S-Adenosylmethioninamine + Putrescine <=> 5'-Methylthioadenosine + Spermidine (R01920, EC 2.5.1.16). Catalysed by spermidine synthase: speE (NQZ71_03290).
  sn-Glycerol 3-phosphate <=> Glycerone phosphate. sn-Glycerol 3-phosphate + NAD+ <=> Glycerone phosphate + NADH + H+ (R00842, EC 1.1.1.94). Catalysed by glycerol-3-phosphate dehydrogenase (NAD(P)+): NQZ71_09225.
  sn-Glycerol 3-phosphate <=> Glycerone phosphate. sn-Glycerol 3-phosphate + NADP+ <=> Glycerone phosphate + NADPH + H+ (R00844, EC 1.1.1.94). Catalysed by glycerol-3-phosphate dehydrogenase (NAD(P)+): NQZ71_09225.
  sn-Glycerol 3-phosphate <=> Glycerone phosphate. sn-Glycerol 3-phosphate + FAD <=> Glycerone phosphate + FADH2 (R00848, EC 1.1.5.3). Catalysed by glycerol-3-phosphate dehydrogenase: NQZ71_10055.
  sn-Glycerol 3-phosphate <=> 1-Acyl-sn-glycerol 3-phosphate. Acyl phosphate + sn-Glycerol 3-phosphate <=> 1-Acyl-sn-glycerol 3-phosphate + Orthophosphate (R12241, EC 2.3.1.275). Catalysed by acyl phosphate:glycerol-3-phosphate acyltransferase: plsY (NQZ71_00180), plsY (NQZ71_12755).
  D-Ribulose 5-phosphate <=> D-Xylulose 5-phosphate (R01529, EC 5.1.3.1). Catalysed by ribulose-phosphate 3-epimerase: rpe (NQZ71_16960).
  2-Polyprenyl-6-methoxy-1,4-benzoquinone <=> 2-Polyprenyl-3-methyl-6-methoxy-1,4-benzoquinone. 2-Polyprenyl-6-methoxy-1,4-benzoquinone + S-Adenosyl-L-methionine <=> 2-Polyprenyl-3-methyl-6-methoxy-1,4-benzoquinone + S-Adenosyl-L-homocysteine (R08774). Catalysed by demethylmenaquinone methyltransferase / 2-methoxy-6-polyprenyl-1,4-benzoquinol methylase: NQZ71_09250.
  D-Fructose 6-phosphate <=> D-Fructose 1,6-bisphosphate. ATP + D-Fructose 6-phosphate <=> ADP + D-Fructose 1,6-bisphosphate (R00756, EC 2.7.1.11). Catalysed by 6-phosphofructokinase 1: NQZ71_03770, pfkA (NQZ71_07005).
